Cardiolipin Biosynthesis CL(i-14:0/i-14:0/21:0/23:0) (PW594065)

Organism: Bos taurus
Category: Metabolic
Propagated by homology from PW402192

Summary
Cardiolipin (CL) is an important component of the inner mitochondrial membrane where it constitutes about 20% of the total lipid composition. It is essential for the optimal function of numerous enzymes that are involved in mitochondrial energy metabolism (Wikipedia). Cardiolipin biosynthesis occurs mainly in the mitochondria, but there also exists an alternative synthesis route for CDP-diacylglycerol that takes place in the endoplasmic reticulum. This second route may supplement this pathway. All membrane-localized enzymes are coloured dark green in the image. First, dihydroxyacetone phosphate (or glycerone phosphate) from glycolysis is used by the cytosolic enzyme glycerol-3-phosphate dehydrogenase [NAD(+)] to synthesize sn-glycerol 3-phosphate. Second, the mitochondrial outer membrane enzyme glycerol-3-phosphate acyltransferase esterifies an acyl-group to the sn-1 position of sn-glycerol 3-phosphate to form 1-acyl-sn-glycerol 3-phosphate (lysophosphatidic acid or LPA). Third, the enzyme 1-acyl-sn-glycerol-3-phosphate acyltransferase converts LPA into phosphatidic acid (PA or 1,2-diacyl-sn-glycerol 3-phosphate) by esterifying an acyl-group to the sn-2 position of the glycerol backbone. PA is then transferred to the inner mitochondrial membrane to continue cardiolipin synthesis. Fourth, magnesium-dependent phosphatidate cytidylyltransferase catalyzes the conversion of PA into CDP-diacylglycerol. Fifth, CDP-diacylglycerol--glycerol-3-phosphate 3-phosphatidyltransferase synthesizes phosphatidylglycerophosphate (PGP). Sixth, phosphatidylglycerophosphatase and protein-tyrosine phosphatase dephosphorylates PGP to form phosphatidylglycerol (PG). Last, cardiolipin synthase catalyzes the synthesis of cardiolipin by transferring a phosphatidyl group from a second CDP-diacylglycerol to PG. It requires a divalent metal cation cofactor.

Reactions among these elements
1. Dihydroxyacetone phosphate + NADH => Glycerol 3-phosphate + NAD; enzyme: Glycerol-3-phosphate dehydrogenase [NAD(+)], cytoplasmic (GPD1)
2. Isotetradecanoyl-CoA + Glycerol 3-phosphate => Coenzyme A + LysoPA(i-14:0/0:0); enzyme: Glycerol-3-phosphate acyltransferase
3. LysoPA(i-14:0/0:0) + Isotetradecanoyl-CoA => PA(i-14:0/i-14:0) + Coenzyme A; enzyme: 1-Acyl-sn-glycerol-3-phosphate acyltransferase epsilon
4. Cytidine triphosphate + PA(i-14:0/i-14:0) => Pyrophosphate + CDP-DG(i-14:0/i-14:0); enzyme: Phosphatidate cytidylyltransferase 2
5. CDP-DG(i-14:0/i-14:0) + Glycerol 3-phosphate => PGP(i-14:0/i-14:0) + Cytidine monophosphate; enzyme: CDP-diacylglycerol--glycerol-3-phosphate 3-phosphatidyltransferase, mitochondrial

Proteins
Glycerol-3-phosphate dehydrogenase [NAD(+)], cytoplasmic (GPD1, Q5EA88); Glycerol-3-phosphate dehydrogenase [NAD(+)], cytoplasmic (GPD1, Q2HJE6); Phosphatidate cytidylyltransferase 2 (CDS2, A0JNC1); CDP-diacylglycerol--glycerol-3-phosphate 3-phosphatidyltransferase, mitochondrial (PGS1, Q2KJ28); Glycerol-3-phosphate acyltransferase; 1-Acyl-sn-glycerol-3-phosphate acyltransferase epsilon; Phosphatidylglycerophosphatase and protein-tyrosine phosphatase 1; Cardiolipin synthase

Genes in the diagram
GPAM, AGPAT4, PTPMT1, CRLS1

Metabolites
CDP-DG(i-14:0/i-14:0); Coenzyme A; Cytidine monophosphate; Cytidine triphosphate; Dihydroxyacetone phosphate; Glycerol 3-phosphate; Hydrogen Ion; Isotetradecanoyl-CoA; LysoPA(i-14:0/0:0); NAD; NADH; PA(i-14:0/i-14:0); PG(16:0/16:0); PGP(i-14:0/i-14:0); Phosphate; Pyrophosphate; Water